A KEGG organism pathway
Organism: Sporosarcina ureae (Prokaryotes > Bacteria > Bacilli > Sporosarcina)
The steps and any description are KEGG's general ones. This genome's genes are matched to them by orthology.
Only part of this genome's gene assignments is listed here. (part 2 of 3)

Further reactions
3-Oxotetradecanoyl-[acp] <=> (3R)-3-Hydroxytetradecanoyl-[acyl-carrier protein]. (3R)-3-Hydroxytetradecanoyl-[acyl-carrier protein] + NADP+ <=> 3-Oxotetradecanoyl-[acp] + NADPH + H+ (R04566, EC 1.1.1.100). Catalysed by 3-oxoacyl-[acyl-carrier protein] reductase: SporoP32a_14730.
3-Oxohexadecanoyl-[acp] <=> (3R)-3-Hydroxypalmitoyl-[acyl-carrier protein]. (3R)-3-Hydroxypalmitoyl-[acyl-carrier protein] + NADP+ <=> 3-Oxohexadecanoyl-[acp] + NADPH + H+ (R04543, EC 1.1.1.100). Catalysed by 3-oxoacyl-[acyl-carrier protein] reductase: SporoP32a_14730.
3-Oxopalmitoyl-CoA <=> Tetradecanoyl-CoA + Acetyl-CoA. Tetradecanoyl-CoA + Acetyl-CoA <=> CoA + 3-Oxopalmitoyl-CoA (R03991, EC 2.3.1.16). Catalysed by acetyl-CoA acyltransferase: SporoP32a_04530.
3-Oxotetradecanoyl-CoA <=> Lauroyl-CoA + Acetyl-CoA. Lauroyl-CoA + Acetyl-CoA <=> CoA + 3-Oxotetradecanoyl-CoA (R03858, EC 2.3.1.16). Catalysed by acetyl-CoA acyltransferase: SporoP32a_04530.
3-Oxododecanoyl-CoA <=> Decanoyl-CoA + Acetyl-CoA. Decanoyl-CoA + Acetyl-CoA <=> CoA + 3-Oxododecanoyl-CoA (R04742, EC 2.3.1.16). Catalysed by acetyl-CoA acyltransferase: SporoP32a_04530.
3-Oxodecanoyl-CoA <=> Octanoyl-CoA + Acetyl-CoA. Octanoyl-CoA + Acetyl-CoA <=> CoA + 3-Oxodecanoyl-CoA (R03778, EC 2.3.1.16). Catalysed by acetyl-CoA acyltransferase: SporoP32a_04530.
3-Oxooctanoyl-CoA <=> Hexanoyl-CoA + Acetyl-CoA. Hexanoyl-CoA + Acetyl-CoA <=> CoA + 3-Oxooctanoyl-CoA (R04747, EC 2.3.1.16). Catalysed by acetyl-CoA acyltransferase: SporoP32a_04530.
Hexanoyl-CoA <=> trans-Hex-2-enoyl-CoA. Hexanoyl-CoA + FAD <=> trans-Hex-2-enoyl-CoA + FADH2 (R04751, EC 1.3.8.1). Catalysed by butyryl-CoA dehydrogenase: SporoP32a_12035.
3-Oxohexanoyl-CoA <=> Butanoyl-CoA + Acetyl-CoA. Acetyl-CoA + Butanoyl-CoA <=> CoA + 3-Oxohexanoyl-CoA (R01177, EC 2.3.1.16, 2.3.1.9). Catalysed by acetyl-CoA C-acetyltransferase: SporoP32a_08810; acetyl-CoA acyltransferase: SporoP32a_04530.
Butanoyl-CoA <=> Crotonoyl-CoA. Butanoyl-CoA + FAD <=> FADH2 + Crotonoyl-CoA (R01175, EC 1.3.8.1). Catalysed by butyryl-CoA dehydrogenase: SporoP32a_12035.
Crotonoyl-CoA <=> (S)-3-Hydroxybutanoyl-CoA. (S)-3-Hydroxybutanoyl-CoA <=> Crotonoyl-CoA + H2O (R03026, EC 4.2.1.150). Catalysed by short-chain-enoyl-CoA hydratase: SporoP32a_02420.
Acetoacetyl-CoA <=> Acetyl-CoA. 2 Acetyl-CoA <=> CoA + Acetoacetyl-CoA (R00238, EC 2.3.1.16, 2.3.1.9). Catalysed by acetyl-CoA C-acetyltransferase: SporoP32a_08810; acetyl-CoA acyltransferase: SporoP32a_04530.
Acetyl-CoA <=> Malonyl-CoA. ATP + Acetyl-CoA + HCO3- <=> ADP + Orthophosphate + Malonyl-CoA (R00742, EC 6.4.1.2). Catalysed by acetyl-CoA carboxylase biotin carboxyl carrier protein: SporoP32a_02430.
Propenoyl-CoA <=> Propanoyl-CoA. Propanoyl-CoA + NADP+ <=> Propenoyl-CoA + NADPH + H+ (R00919, EC 1.3.1.-). Catalysed by acrylyl-CoA reductase (NADPH): SporoP32a_07885.
Propanoyl-CoA <=> (S)-Methylmalonyl-CoA. ATP + Propanoyl-CoA + HCO3- <=> ADP + Orthophosphate + (S)-Methylmalonyl-CoA (R01859, EC 6.4.1.3). Catalysed by propionyl-CoA carboxylase beta subunit: SporoP32a_00545.
(R)-Methylmalonyl-CoA <=> Succinyl-CoA (R00833, EC 5.4.99.2). Catalysed by methylmalonyl-CoA mutase: SporoP32a_00520, SporoP32a_00525.
Succinate <=> Fumarate. Quinone + Succinate <=> Hydroquinone + Fumarate (R02164, EC 1.3.5.1). Catalysed by succinate dehydrogenase flavoprotein subunit: sdhA (SporoP32a_02500); succinate dehydrogenase iron-sulfur subunit: sdhB (SporoP32a_02495); succinate dehydrogenase cytochrome b subunit: SporoP32a_02505.
Catechol <=> 2-Hydroxymuconate semialdehyde. Catechol + Oxygen <=> 2-Hydroxymuconate semialdehyde (R00816, EC 1.13.11.2). Catalysed by catechol 2,3-dioxygenase: SporoP32a_15495.
4-Methylcatechol <=> 2-Hydroxy-5-methyl-cis,cis-muconic semialdehyde. 4-Methylcatechol + Oxygen <=> 2-Hydroxy-5-methyl-cis,cis-muconic semialdehyde (R05295, EC 1.13.11.2). Catalysed by catechol 2,3-dioxygenase: SporoP32a_15495.
3-Oxo-OPC8-CoA <=> OPC6-CoA. OPC6-CoA + Acetyl-CoA <=> CoA + 3-Oxo-OPC8-CoA (R07891, EC 2.3.1.16). Catalysed by acetyl-CoA acyltransferase: SporoP32a_04530.
3-Oxo-OPC6-CoA <=> OPC4-CoA. OPC4-CoA + Acetyl-CoA <=> CoA + 3-Oxo-OPC6-CoA (R07895, EC 2.3.1.16). Catalysed by acetyl-CoA acyltransferase: SporoP32a_04530.
3-Oxo-OPC4-CoA <=> (+)-7-Isojasmonic acid CoA. (+)-7-Isojasmonic acid CoA + Acetyl-CoA <=> CoA + 3-Oxo-OPC4-CoA (R07899, EC 2.3.1.16). Catalysed by acetyl-CoA acyltransferase: SporoP32a_04530.
Pyruvate <=> Oxaloacetate. ATP + Pyruvate + HCO3- <=> ADP + Orthophosphate + Oxaloacetate (R00344, EC 6.4.1.1). Catalysed by pyruvate carboxylase: SporoP32a_14275.
Succinate <=> Succinyl-CoA. ATP + Succinate + CoA <=> ADP + Orthophosphate + Succinyl-CoA (R00405, EC 6.2.1.5). Catalysed by succinyl-CoA synthetase alpha subunit: SporoP32a_14820; succinyl-CoA synthetase beta subunit: sucC (SporoP32a_14815).
Oxaloacetate + Acetyl-CoA <=> Citrate. Citrate + CoA <=> Acetyl-CoA + H2O + Oxaloacetate (R00351, EC 2.3.3.5). Catalysed by 2-methylcitrate synthase: SporoP32a_02875.
2-Oxoglutarate <=> L-Glutamate. L-Glutamate + NADP+ + H2O <=> 2-Oxoglutarate + Ammonia + NADPH + H+ (R00248, EC 1.4.1.4). Catalysed by glutamate dehydrogenase (NADP+): SporoP32a_03620.
D-Erythrose 4-phosphate + Glycerone phosphate <=> Sedoheptulose 1,7-bisphosphate. Sedoheptulose 1,7-bisphosphate <=> Glycerone phosphate + D-Erythrose 4-phosphate (R01829, EC 4.1.2.13). Catalysed by fructose-bisphosphate aldolase, class II: SporoP32a_12070.
2,3-Diketo-5-methylthiopentyl-1-phosphate <=> 2-Hydroxy-3-keto-5-methylthiopentenyl-1-phosphate (R07393, EC 5.3.2.5). Catalysed by 2,3-diketo-5-methylthiopentyl-1-phosphate enolase: mtnW (SporoP32a_07290).
2-Hydroxy-3-keto-5-methylthiopentenyl-1-phosphate <=> 1,2-Dihydroxy-5-(methylthio)pent-1-en-3-one. 2-Hydroxy-3-keto-5-methylthiopentenyl-1-phosphate + H2O <=> 1,2-Dihydroxy-5-(methylthio)pent-1-en-3-one + Orthophosphate (R07394, EC 3.1.3.87). Catalysed by 2-hydroxy-3-keto-5-methylthiopentenyl-1-phosphate phosphatase: mtnX (SporoP32a_07275).
Uroporphyrinogen III <=> Precorrin 2. 2 S-Adenosyl-L-methionine + Uroporphyrinogen III <=> 2 S-Adenosyl-L-homocysteine + Precorrin 2 (R03194, EC 2.1.1.107). Catalysed by uroporphyrin-III C-methyltransferase: SporoP32a_05945.
5'-Phosphoribosylglycinamide <=> 5'-Phosphoribosyl-N-formylglycinamide. 10-Formyltetrahydrofolate + 5'-Phosphoribosylglycinamide <=> Tetrahydrofolate + 5'-Phosphoribosyl-N-formylglycinamide (R04325, EC 2.1.2.2). Catalysed by phosphoribosylglycinamide formyltransferase 1: SporoP32a_06415.
5'-Phosphoribosyl-N-formylglycinamide <=> 2-(Formamido)-N1-(5'-phosphoribosyl)acetamidine. ATP + 5'-Phosphoribosyl-N-formylglycinamide + L-Glutamine + H2O <=> ADP + Orthophosphate + 2-(Formamido)-N1-(5'-phosphoribosyl)acetamidine + L-Glutamate (R04463, EC 6.3.5.3). Catalysed by phosphoribosylformylglycinamidine synthase subunit PurQ / glutaminase: SporoP32a_06435.
1-(5'-Phosphoribosyl)-5-amino-4-imidazolecarboxamide <=> 1-(5'-Phosphoribosyl)-5-formamido-4-imidazolecarboxamide. 10-Formyltetrahydrofolate + 1-(5'-Phosphoribosyl)-5-amino-4-imidazolecarboxamide <=> Tetrahydrofolate + 1-(5'-Phosphoribosyl)-5-formamido-4-imidazolecarboxamide (R04560, EC 2.1.2.3). Catalysed by phosphoribosylaminoimidazolecarboxamide formyltransferase / IMP cyclohydrolase: purH (SporoP32a_06410).
1-(5'-Phosphoribosyl)-5-formamido-4-imidazolecarboxamide <=> IMP. IMP + H2O <=> 1-(5'-Phosphoribosyl)-5-formamido-4-imidazolecarboxamide (R01127, EC 3.5.4.10). Catalysed by phosphoribosylaminoimidazolecarboxamide formyltransferase / IMP cyclohydrolase: purH.
3-Methyl-2-oxobutanoic acid <=> L-Valine. L-Valine + 2-Oxoglutarate <=> 3-Methyl-2-oxobutanoic acid + L-Glutamate (R01214, EC 2.6.1.42). Catalysed by branched-chain amino acid aminotransferase: SporoP32a_15465, SporoP32a_16165.
(S)-3-Methyl-2-oxopentanoic acid <=> L-Isoleucine. L-Isoleucine + 2-Oxoglutarate <=> (S)-3-Methyl-2-oxopentanoic acid + L-Glutamate (R02199, EC 2.6.1.42). Catalysed by branched-chain amino acid aminotransferase: SporoP32a_15465, SporoP32a_16165.
5-Oxopentanoate <=> Glutarate. 5-Oxopentanoate + NAD+ + H2O <=> Glutarate + NADH + H+ (R02401, EC 1.2.1.20). Catalysed by succinate-semialdehyde dehydrogenase / glutarate-semialdehyde dehydrogenase: gabD (SporoP32a_01860).
(1R,6R)-6-Hydroxy-2-succinylcyclohexa-2,4-diene-1-carboxylate <=> 2-Succinylbenzoate. 2-Succinylbenzoate + H2O <=> (1R,6R)-6-Hydroxy-2-succinylcyclohexa-2,4-diene-1-carboxylate (R04031, EC 4.2.1.113). Catalysed by o-succinylbenzoate synthase: SporoP32a_03730.
2-Succinylbenzoyl-CoA <=> 1,4-Dihydroxy-2-naphthoyl-CoA. 2-Succinylbenzoyl-CoA <=> 1,4-Dihydroxy-2-naphthoyl-CoA + H2O (R07263, EC 4.1.3.36). Catalysed by naphthoate synthase: SporoP32a_04055.
1,4-Dihydroxy-2-naphthoyl-CoA <=> 1,4-Dihydroxy-2-naphthoate. 1,4-Dihydroxy-2-naphthoyl-CoA + H2O <=> 1,4-Dihydroxy-2-naphthoate + CoA (R07262, EC 3.1.2.28). Catalysed by 1,4-dihydroxy-2-naphthoyl-CoA hydrolase: SporoP32a_04445.
Hydroxypyruvate <=> D-Glycerate. D-Glycerate + NAD+ <=> Hydroxypyruvate + NADH + H+ (R01388, EC 1.1.1.81). Catalysed by glyoxylate/hydroxypyruvate/2-ketogluconate reductase: SporoP32a_01480.
L-Glutamate <=> L-Glutamyl-tRNA(Glu). tRNA(Glu) + L-Glutamate + ATP <=> L-Glutamyl-tRNA(Glu) + Diphosphate + AMP (R05578, EC 6.1.1.24). Catalysed by nondiscriminating glutamyl-tRNA synthetase: SporoP32a_08345.
(S)-4-Amino-5-oxopentanoate <=> 5-Aminolevulinate. 5-Aminolevulinate <=> (S)-4-Amino-5-oxopentanoate (R02272, EC 5.4.3.8). Catalysed by glutamate-1-semialdehyde 2,1-aminomutase: SporoP32a_02250, SporoP32a_05765.
Hydroxymethylbilane <=> Uroporphyrinogen III. Hydroxymethylbilane <=> Uroporphyrinogen III + H2O (R03165, EC 4.2.1.75). Catalysed by uroporphyrinogen-III synthase: SporoP32a_02260.
Hydroxypyruvate <=> D-Glycerate. D-Glycerate + NADP+ <=> Hydroxypyruvate + NADPH + H+ (R01392, EC 1.1.1.79, 1.1.1.81). Catalysed by glyoxylate/hydroxypyruvate/2-ketogluconate reductase: SporoP32a_01480.
Glycine <=> Ammonia. Glycine + Tetrahydrofolate + NAD+ <=> 5,10-Methylenetetrahydrofolate + Ammonia + CO2 + NADH + H+ (R01221, EC 1.4.1.27). Catalysed by dihydrolipoyl dehydrogenase: SporoP32a_00500, SporoP32a_14210; glycine cleavage system H protein: SporoP32a_04505.
3-Ketoglutaryl-[acp] methyl ester <=> 3-Hydroxyglutaryl-[acp] methyl ester. 3-Ketoglutaryl-[acp] methyl ester + NADPH + H+ <=> 3-Hydroxyglutaryl-[acp] methyl ester + NADP+ (R10116, EC 1.1.1.100). Catalysed by 3-oxoacyl-[acyl-carrier protein] reductase: SporoP32a_14730.
3-Ketopimeloyl-[acp] methyl ester <=> 3-Hydroxypimeloyl-[acp] methyl ester. 3-Ketopimeloyl-[acp] methyl ester + NADPH + H+ <=> 3-Hydroxypimeloyl-[acp] methyl ester + NADP+ (R10120, EC 1.1.1.100). Catalysed by 3-oxoacyl-[acyl-carrier protein] reductase: SporoP32a_14730.
Uridine <=> alpha-D-Ribose 1-phosphate. Uridine + Orthophosphate <=> Uracil + alpha-D-Ribose 1-phosphate (R01876, EC 2.4.2.2). Catalysed by pyrimidine-nucleoside phosphorylase: deoA (SporoP32a_01740), deoA (SporoP32a_15550).
Adenylyl-[sulfur-carrier protein] <=> Thiocarboxy-[sulfur-carrier protein]. [Enzyme]-S-sulfanylcysteine + Adenylyl-[sulfur-carrier protein] + Reduced acceptor <=> AMP + Thiocarboxy-[sulfur-carrier protein] + [Enzyme]-cysteine + Acceptor (R07461, EC 2.8.1.4). Catalysed by tRNA uracil 4-sulfurtransferase: SporoP32a_03000.
1-Deoxy-D-xylulose 5-phosphate + Iminoglycine + Thiocarboxy-[sulfur-carrier protein] <=> 2-[(2R,5Z)-2-Carboxy-4-methylthiazol-5(2H)-ylidene]ethyl phosphate. 1-Deoxy-D-xylulose 5-phosphate + Iminoglycine + Thiocarboxy-[sulfur-carrier protein] <=> 2-[(2R,5Z)-2-Carboxy-4-methylthiazol-5(2H)-ylidene]ethyl phosphate + Sulfur-carrier protein + 2 H2O (R10247, EC 2.8.1.10). Catalysed by thiazole synthase: SporoP32a_10780.
4-Amino-5-hydroxymethyl-2-methylpyrimidine diphosphate + 2-(2-Carboxy-4-methylthiazol-5-yl)ethyl phosphate <=> Thiamin monophosphate. 4-Amino-5-hydroxymethyl-2-methylpyrimidine diphosphate + 2-(2-Carboxy-4-methylthiazol-5-yl)ethyl phosphate <=> Thiamin monophosphate + Diphosphate + CO2 (R10712, EC 2.5.1.3). Catalysed by thiamine-phosphate pyrophosphorylase: thiE.
Demethylmenaquinol <=> Menaquinol. Demethylmenaquinol + S-Adenosyl-L-methionine <=> Menaquinol + S-Adenosyl-L-homocysteine (R09736, EC 2.1.1.163). Catalysed by demethylmenaquinone methyltransferase / 2-methoxy-6-polyprenyl-1,4-benzoquinol methylase: SporoP32a_15760.
2-Methoxy-6-all-trans-polyprenyl-1,4-benzoquinol <=> 5-Methoxy-2-methyl-3-(all-trans-polyprenyl)benzene-1,4-diol. S-Adenosyl-L-methionine + 2-Methoxy-6-all-trans-polyprenyl-1,4-benzoquinol <=> S-Adenosyl-L-homocysteine + 5-Methoxy-2-methyl-3-(all-trans-polyprenyl)benzene-1,4-diol (R09737, EC 2.1.1.201). Catalysed by demethylmenaquinone methyltransferase / 2-methoxy-6-polyprenyl-1,4-benzoquinol methylase: SporoP32a_15760.
N-Succinyl-2-L-amino-6-oxoheptanedioate <=> N-Succinyl-LL-2,6-diaminoheptanedioate. N-Succinyl-LL-2,6-diaminoheptanedioate + 2-Oxoglutarate <=> N-Succinyl-2-L-amino-6-oxoheptanedioate + L-Glutamate (R04475, EC 2.6.1.17). Catalysed by acetylornithine/N-succinyldiaminopimelate aminotransferase: SporoP32a_03825.
L-Aspartate 4-semialdehyde <=> L-Homoserine. L-Homoserine + NAD+ <=> L-Aspartate 4-semialdehyde + NADH + H+ (R01773, EC 1.1.1.3). Catalysed by homoserine dehydrogenase: SporoP32a_09655.
L-Aspartate 4-semialdehyde <=> L-Homoserine. L-Homoserine + NADP+ <=> L-Aspartate 4-semialdehyde + NADPH + H+ (R01775, EC 1.1.1.3). Catalysed by homoserine dehydrogenase: SporoP32a_09655.
O-Succinyl-L-homoserine <=> L-Cystathionine. O-Succinyl-L-homoserine + L-Cysteine <=> L-Cystathionine + Succinate (R03260, EC 2.5.1.48). Catalysed by cystathionine gamma-synthase: SporoP32a_06555.
L-Homoserine <=> O-Phospho-L-homoserine. ATP + L-Homoserine <=> ADP + O-Phospho-L-homoserine (R01771, EC 2.7.1.39). Catalysed by homoserine kinase: SporoP32a_09665.
L-Cystathionine <=> L-Homocysteine. L-Cystathionine + H2O <=> L-Homocysteine + Ammonia + Pyruvate (R01286, EC 4.4.1.13). Catalysed by cysteine-S-conjugate beta-lyase: SporoP32a_07875, SporoP32a_11095.
2-(1,2-Epoxy-1,2-dihydrophenyl)acetyl-CoA <=> 2-Oxepin-2(3H)-ylideneacetyl-CoA (R09837, EC 5.3.3.18). Catalysed by 2-(1,2-epoxy-1,2-dihydrophenyl)acetyl-CoA isomerase: SporoP32a_05460.
3-Oxo-5,6-dehydrosuberyl-CoA <=> 5-Carboxy-2-pentenoyl-CoA. 3-Oxo-5,6-dehydrosuberyl-CoA + CoA <=> 5-Carboxy-2-pentenoyl-CoA + Acetyl-CoA (R09839, EC 2.3.1.223). Catalysed by 2-(1,2-epoxy-1,2-dihydrophenyl)acetyl-CoA isomerase: SporoP32a_05460.
(3S)-3-Hydroxyadipyl-CoA <=> 3-Oxoadipyl-CoA. (3S)-3-Hydroxyadipyl-CoA + NAD+ <=> 3-Oxoadipyl-CoA + NADH + H+ (R06941, EC 1.1.1.157). Catalysed by 3-hydroxybutyryl-CoA dehydrogenase: SporoP32a_12025.
3-Oxoadipyl-CoA <=> Succinyl-CoA. Succinyl-CoA + Acetyl-CoA <=> CoA + 3-Oxoadipyl-CoA (R00829, EC 2.3.1.16). Catalysed by acetyl-CoA acyltransferase: SporoP32a_04530.
L-Tryptophan <=> L-Formylkynurenine. L-Tryptophan + Oxygen <=> L-Formylkynurenine (R00678, EC 1.13.11.11). Catalysed by tryptophan 2,3-dioxygenase: SporoP32a_08690.
3-Hydroxy-L-kynurenine <=> 3-Hydroxyanthranilate. 3-Hydroxy-L-kynurenine + H2O <=> 3-Hydroxyanthranilate + L-Alanine (R02668, EC 3.7.1.3). Catalysed by kynureninase: SporoP32a_08700.
Nicotinate D-ribonucleotide <=> Deamino-NAD+. ATP + Nicotinate D-ribonucleotide <=> Diphosphate + Deamino-NAD+ (R03005, EC 2.7.7.18). Catalysed by nicotinate-nucleotide adenylyltransferase: nadD (SporoP32a_16280).
Deamino-NAD+ <=> NAD+. ATP + Deamino-NAD+ + Ammonia <=> AMP + Diphosphate + NAD+ (R00189, EC 6.3.1.5). Catalysed by NAD+ synthase: SporoP32a_06510.
Oxaloacetate + Propanoyl-CoA <=> 2-Methylcitrate. 2-Methylcitrate + CoA <=> Propanoyl-CoA + Oxaloacetate + H2O (R00931, EC 2.3.3.5). Catalysed by 2-methylcitrate synthase: SporoP32a_02875.
(2S,3R)-3-Hydroxybutane-1,2,3-tricarboxylate <=> Succinate. (2S,3R)-3-Hydroxybutane-1,2,3-tricarboxylate <=> Pyruvate + Succinate (R00409, EC 4.1.3.30). Catalysed by isocitrate/methylisocitrate lyase: SporoP32a_13215.
L-Leucine <=> 4-Methyl-2-oxopentanoate. L-Leucine + 2-Oxoglutarate <=> 4-Methyl-2-oxopentanoate + L-Glutamate (R01090, EC 2.6.1.42). Catalysed by branched-chain amino acid aminotransferase: SporoP32a_15465, SporoP32a_16165.
4-Methyl-2-oxopentanoate + Thiamin diphosphate <=> 3-Methyl-1-hydroxybutyl-ThPP + CO2 (R07601, EC 1.2.4.4). Catalysed by 2-oxoisovalerate dehydrogenase E1 component subunit alpha: SporoP32a_00505; 2-oxoisovalerate dehydrogenase E1 component subunit beta: SporoP32a_00510.
3-Methyl-1-hydroxybutyl-ThPP + Enzyme N6-(lipoyl)lysine <=> [Dihydrolipoyllysine-residue (2-methylpropanoyl)transferase] S-(3-methylbutanoyl)dihydrolipoyllysine + Thiamin diphosphate (R07602, EC 1.2.4.4). Catalysed by 2-oxoisovalerate dehydrogenase E1 component subunit alpha: SporoP32a_00505; 2-oxoisovalerate dehydrogenase E1 component subunit beta: SporoP32a_00510.
Enzyme N6-(dihydrolipoyl)lysine <=> Enzyme N6-(lipoyl)lysine. Enzyme N6-(dihydrolipoyl)lysine + NAD+ <=> Enzyme N6-(lipoyl)lysine + NADH + H+ (R07618, EC 1.8.1.4). Catalysed by dihydrolipoyl dehydrogenase: SporoP32a_00500, SporoP32a_14210.
(S)-3-Hydroxy-3-methylglutaryl-CoA <=> Acetoacetate. (S)-3-Hydroxy-3-methylglutaryl-CoA <=> Acetyl-CoA + Acetoacetate (R01360, EC 4.1.3.4). Catalysed by hydroxymethylglutaryl-CoA lyase: SporoP32a_15350.
4-(Cytidine 5'-diphospho)-2-C-methyl-D-erythritol <=> 2-Phospho-4-(cytidine 5'-diphospho)-2-C-methyl-D-erythritol. 4-(Cytidine 5'-diphospho)-2-C-methyl-D-erythritol + ATP <=> 2-Phospho-4-(cytidine 5'-diphospho)-2-C-methyl-D-erythritol + ADP (R05634, EC 2.7.1.148). Catalysed by 4-diphosphocytidyl-2-C-methyl-D-erythritol kinase: ipk (SporoP32a_09885).
2-Phospho-4-(cytidine 5'-diphospho)-2-C-methyl-D-erythritol <=> 2-C-Methyl-D-erythritol 2,4-cyclodiphosphate. 2-Phospho-4-(cytidine 5'-diphospho)-2-C-methyl-D-erythritol <=> 2-C-Methyl-D-erythritol 2,4-cyclodiphosphate + CMP (R05637, EC 4.6.1.12). Catalysed by 2-C-methyl-D-erythritol 2,4-cyclodiphosphate synthase: SporoP32a_08350.
Oxaloacetate <=> L-Aspartate. L-Aspartate + 2-Oxoglutarate <=> Oxaloacetate + L-Glutamate (R00355, EC 2.6.1.1). Catalysed by aspartate aminotransferase: SporoP32a_15905.
3-Methyl-2-oxobutanoic acid <=> 2-Dehydropantoate. 5,10-Methylenetetrahydrofolate + 3-Methyl-2-oxobutanoic acid + H2O <=> Tetrahydrofolate + 2-Dehydropantoate (R01226, EC 2.1.2.11). Catalysed by 3-methyl-2-oxobutanoate hydroxymethyltransferase: SporoP32a_15880.
2,3,4,5-Tetrahydrodipicolinate <=> LL-2,6-Diaminoheptanedioate. LL-2,6-Diaminoheptanedioate + 2-Oxoglutarate <=> 2,3,4,5-Tetrahydrodipicolinate + L-Glutamate + H2O (R07613, EC 2.6.1.83). Catalysed by LL-diaminopimelate aminotransferase: SporoP32a_11710.
Acetyl phosphate <=> Acetyl-CoA. Acetyl-CoA + Orthophosphate <=> CoA + Acetyl phosphate (R00230, EC 2.3.1.8). Catalysed by phosphate acetyltransferase: eutD (SporoP32a_11910); putative phosphotransacetylase: SporoP32a_08880.
Acetate <=> Acetyl-CoA. ATP + Acetate + CoA <=> AMP + Diphosphate + Acetyl-CoA (R00235, EC 6.2.1.1). Catalysed by acetyl-CoA synthetase: SporoP32a_02440, SporoP32a_02985.
2-Oxo-3-hydroxy-4-phosphobutanoate <=> O-Phospho-4-hydroxy-L-threonine. O-Phospho-4-hydroxy-L-threonine + 2-Oxoglutarate <=> 2-Oxo-3-hydroxy-4-phosphobutanoate + L-Glutamate (R05085, EC 2.6.1.52). Catalysed by phosphoserine aminotransferase: SporoP32a_15370.
D-Galactonate <=> 2-Dehydro-3-deoxy-D-galactonate. D-Galactonate <=> 2-Dehydro-3-deoxy-D-galactonate + H2O (R03033, EC 4.2.1.6). Catalysed by galactonate dehydratase: SporoP32a_11150.
Thiamin monophosphate <=> Thiamine. Thiamin monophosphate + H2O <=> Thiamine + Orthophosphate (R02135, EC 3.1.3.1). Catalysed by alkaline phosphatase: SporoP32a_11245.
2-trans,6-trans-Farnesal <=> Farnesoic acid. 2-trans,6-trans-Farnesal + NAD+ + H2O <=> Farnesoic acid + NADH + H+ (R08146, EC 1.2.1.3). Catalysed by aldehyde dehydrogenase (NAD+): SporoP32a_00965, SporoP32a_14050.
3-Ureidopropionate <=> beta-Alanine. 3-Ureidopropionate + H2O <=> beta-Alanine + CO2 + Ammonia (R00905, EC 3.5.1.6). Catalysed by beta-ureidopropionase / N-carbamoyl-L-amino-acid hydrolase: SporoP32a_12790.
(R)-3-Ureidoisobutyrate <=> (R)-3-Amino-2-methylpropanoate. (R)-3-Ureidoisobutyrate + H2O <=> (R)-3-Amino-2-methylpropanoate + CO2 + Ammonia (R04666, EC 3.5.1.6). Catalysed by beta-ureidopropionase / N-carbamoyl-L-amino-acid hydrolase: SporoP32a_12790.
Urocanate <=> 4-Imidazolone-5-propanoate. 4-Imidazolone-5-propanoate <=> Urocanate + H2O (R02914, EC 4.2.1.49). Catalysed by urocanate hydratase: SporoP32a_07175.
Isocitrate <=> Glyoxylate. Isocitrate <=> Succinate + Glyoxylate (R00479, EC 4.1.3.1). Catalysed by isocitrate/methylisocitrate lyase: SporoP32a_13215.
L-Serine <=> O-Acetyl-L-serine. L-Serine + Acetyl-CoA <=> O-Acetyl-L-serine + CoA (R00586, EC 2.3.1.30). Catalysed by serine O-acetyltransferase: SporoP32a_08340.
Chorismate <=> Anthranilate. Chorismate + Ammonia <=> Anthranilate + Pyruvate + H2O (R00985, EC 4.1.3.27). Catalysed by anthranilate synthase component I: SporoP32a_08570.
Chorismate <=> Anthranilate. Chorismate + L-Glutamine <=> Anthranilate + Pyruvate + L-Glutamate (R00986, EC 4.1.3.27). Catalysed by anthranilate synthase component I: SporoP32a_08570.
L-Arginine <=> L-Ornithine + Urea. L-Arginine + H2O <=> L-Ornithine + Urea (R00551, EC 3.5.3.1). Catalysed by arginase: SporoP32a_07955.
L-Aspartate 4-semialdehyde <=> L-2,4-Diaminobutanoate. L-Glutamate + L-Aspartate 4-semialdehyde <=> 2-Oxoglutarate + L-2,4-Diaminobutanoate (R06977, EC 2.6.1.76). Catalysed by diaminobutyrate-2-oxoglutarate transaminase: SporoP32a_10820.
N(gamma)-Acetyldiaminobutyrate <=> Ectoine. N(gamma)-Acetyldiaminobutyrate <=> H2O + Ectoine (R06979, EC 4.2.1.108). Catalysed by L-ectoine synthase: ectC (SporoP32a_10825).
Propanoyl-CoA <=> Propenoyl-CoA. Electron-transferring flavoprotein + Propanoyl-CoA <=> Reduced electron-transferring flavoprotein + Propenoyl-CoA (R04432, EC 1.3.8.1). Catalysed by butyryl-CoA dehydrogenase: SporoP32a_12035.
D-Altronate <=> 2-Dehydro-3-deoxy-D-gluconate. D-Altronate <=> 2-Dehydro-3-deoxy-D-gluconate + H2O (R01540, EC 4.2.1.7). Catalysed by altronate dehydratase large subunit: SporoP32a_11230.
3-Aminopropanal <=> beta-Alanine. 3-Aminopropanal + NAD+ + H2O <=> beta-Alanine + NADH + H+ (R00904, EC 1.2.1.3). Catalysed by aldehyde dehydrogenase (NAD+): SporoP32a_00965, SporoP32a_14050.
Decaprenol phosphate + UDP-N-acetyl-D-glucosamine <=> GlcNAc-pyrophosphoryldecaprenol. UDP-N-acetyl-D-glucosamine + Decaprenol phosphate <=> UMP + GlcNAc-pyrophosphoryldecaprenol (R12075, EC 2.7.8.35). Catalysed by UDP-GlcNAc:undecaprenyl-phosphate/decaprenyl-phosphate GlcNAc-1-phosphate transferase: SporoP32a_13305.
GMP <=> GDP. ATP + GMP <=> ADP + GDP (R00332, EC 2.7.4.8). Catalysed by guanylate kinase: SporoP32a_14635.
N4-Acetylaminobutanal <=> 4-Acetamidobutanoate. N4-Acetylaminobutanal + NAD+ + H2O <=> 4-Acetamidobutanoate + NADH + H+ (R05050, EC 1.2.1.3). Catalysed by aldehyde dehydrogenase (NAD+): SporoP32a_00965, SporoP32a_14050.
(R)-2-Methylmalate <=> 2-Methylmaleate. (R)-2-Methylmalate <=> 2-Methylmaleate + H2O (R03896, EC 4.2.1.35). Catalysed by 3-isopropylmalate/(R)-2-methylmalate dehydratase small subunit: SporoP32a_13180.
2-Methylmaleate <=> D-erythro-3-Methylmalate. 2-Methylmaleate + H2O <=> D-erythro-3-Methylmalate (R03898, EC 4.2.1.35). Catalysed by 3-isopropylmalate/(R)-2-methylmalate dehydratase small subunit: SporoP32a_13180.
D-erythro-3-Methylmalate <=> 2-Oxobutanoate. 2-Oxobutanoate + CO2 + NADH + H+ <=> D-erythro-3-Methylmalate + NAD+ (R00994, EC 1.1.1.85). Catalysed by 3-isopropylmalate dehydrogenase: SporoP32a_13170.
Dihydrolipoylprotein <=> Lipoylprotein. Dihydrolipoylprotein + NAD+ <=> Lipoylprotein + NADH + H+ (R03815, EC 1.8.1.4). Catalysed by dihydrolipoyl dehydrogenase: SporoP32a_00500, SporoP32a_14210.
2,5-Dioxopentanoate <=> 2-Oxoglutarate. 2,5-Dioxopentanoate + NADP+ + H2O <=> 2-Oxoglutarate + NADPH + H+ (R00264, EC 1.2.1.3). Catalysed by aldehyde dehydrogenase (NAD+): SporoP32a_00965, SporoP32a_14050.
Phenylpyruvate <=> L-Phenylalanine. L-Phenylalanine + 2-Oxoglutarate <=> Phenylpyruvate + L-Glutamate (R00694, EC 2.6.1.1, 2.6.1.9). Catalysed by aspartate aminotransferase: SporoP32a_15905; histidinol-phosphate aminotransferase: SporoP32a_03565, SporoP32a_15795.
Succinate semialdehyde <=> Succinate. Succinate semialdehyde + NAD+ + H2O <=> Succinate + NADH + H+ (R00713, EC 1.2.1.16). Catalysed by succinate-semialdehyde dehydrogenase / glutarate-semialdehyde dehydrogenase: gabD.
Succinate semialdehyde <=> Succinate. Succinate semialdehyde + NADP+ + H2O <=> Succinate + NADPH + H+ (R00714, EC 1.2.1.16, 1.2.1.79). Catalysed by succinate-semialdehyde dehydrogenase / glutarate-semialdehyde dehydrogenase: gabD.
L-Glutamate 5-semialdehyde <=> L-Glutamate. L-Glutamate 5-semialdehyde + NADP+ + H2O <=> L-Glutamate + NADPH + H+ (R13148, EC 1.2.1.88). Catalysed by 1-pyrroline-5-carboxylate dehydrogenase: SporoP32a_04240.
Hexadecanoic acid <=> Palmitoyl-CoA. ATP + Hexadecanoic acid + CoA <=> AMP + Palmitoyl-CoA + Diphosphate (R01280, EC 6.2.1.3). Catalysed by long-chain-fatty-acid---CoA ligase: SporoP32a_02540, SporoP32a_13400.
2-Oxoadipate <=> Glutaryl-CoA. 2-Oxoadipate + CoA + NAD+ <=> Glutaryl-CoA + CO2 + NADH + H+ (R01933, EC 1.2.1.-). Catalysed by dihydrolipoyl dehydrogenase: SporoP32a_00500, SporoP32a_14210.
Glucosyl-4,4'-diaponeurosporenoate <=> Staphyloxanthin (R07656, EC 2.3.1.-). Catalysed by glycosyl-4,4'-diaponeurosporenoate acyltransferase: SporoP32a_09240.
3-Oxostearoyl-[acp] <=> (3R)-3-Hydroxyoctadecanoyl-[acyl-carrier protein]. 3-Oxostearoyl-[acp] + NADPH + H+ <=> (3R)-3-Hydroxyoctadecanoyl-[acyl-carrier protein] + NADP+ (R07763, EC 1.1.1.100). Catalysed by 3-oxoacyl-[acyl-carrier protein] reductase: SporoP32a_14730.
Octanoic acid <=> [Lipoyl-carrier protein E2]-N6-octanoyl-L-lysine. ATP + Octanoic acid + Lipoyl-carrier protein E2 <=> [Lipoyl-carrier protein E2]-N6-octanoyl-L-lysine + AMP + Diphosphate (R12429, EC 6.3.1.20). Catalysed by lipoate---protein ligase: SporoP32a_13370.
Retinol <=> Retinal. Retinol + NAD+ <=> Retinal + NADH + H+ (R02124, EC 1.1.1.1). Catalysed by S-(hydroxymethyl)glutathione dehydrogenase / alcohol dehydrogenase: SporoP32a_04725, SporoP32a_09365; alcohol dehydrogenase, propanol-preferring: SporoP32a_00725, SporoP32a_01370.
Acetoacetyl-CoA <=> Acetoacetate. Succinyl-CoA + Acetoacetate <=> Succinate + Acetoacetyl-CoA (R00410, EC 2.8.3.5). Catalysed by 3-oxoacid CoA-transferase subunit A: SporoP32a_09100.
Acetoacetyl-CoA <=> (S)-3-Hydroxybutanoyl-CoA. (S)-3-Hydroxybutanoyl-CoA + NADP+ <=> Acetoacetyl-CoA + NADPH + H+ (R01976, EC 1.1.1.157). Catalysed by 3-hydroxybutyryl-CoA dehydrogenase: SporoP32a_12025.
Propanoyl-CoA <=> Propanoyl phosphate. Propanoyl-CoA + Orthophosphate <=> Propanoyl phosphate + CoA (R00921, EC 2.3.1.8). Catalysed by phosphate acetyltransferase: eutD; putative phosphotransacetylase: SporoP32a_08880.
Propanoyl-CoA <=> 2-Methylacetoacetyl-CoA. Propanoyl-CoA + Acetyl-CoA <=> CoA + 2-Methylacetoacetyl-CoA (R00927, EC 2.3.1.16). Catalysed by acetyl-CoA acyltransferase: SporoP32a_04530.
Fumarate <=> L-Aspartate. L-Aspartate <=> Fumarate + Ammonia (R00490, EC 4.3.1.1). Catalysed by aspartate ammonia-lyase: aspA (SporoP32a_13410).
L-Glutamate <=> L-Glutamine. L-Glutamine + H2O <=> L-Glutamate + Ammonia (R00256, EC 3.5.1.2, 6.3.5.5). Catalysed by carbamoyl-phosphate synthase large subunit: SporoP32a_14605; carbamoyl-phosphate synthase small subunit: SporoP32a_14600; phosphoribosylformylglycinamidine synthase subunit PurQ / glutaminase: SporoP32a_06435.
L-Glutamate <=> (S)-1-Pyrroline-5-carboxylate. (S)-1-Pyrroline-5-carboxylate + NAD+ + 2 H2O <=> L-Glutamate + NADH + H+ (R00707, EC 1.2.1.88). Catalysed by 1-pyrroline-5-carboxylate dehydrogenase: SporoP32a_04240.
2-Oxoglutarate <=> L-Glutamate. L-Glutamate + NAD+ + H2O <=> 2-Oxoglutarate + Ammonia + NADH + H+ (R00243, EC 1.4.1.2). Catalysed by glutamate dehydrogenase: SporoP32a_04230.
Glyoxylate <=> Glycolate. Glycolate + NADP+ <=> Glyoxylate + NADPH + H+ (R00465, EC 1.1.1.79). Catalysed by glyoxylate/hydroxypyruvate/2-ketogluconate reductase: SporoP32a_01480.
(4R)-4-Hydroxy-2-oxoglutarate <=> L-erythro-4-Hydroxyglutamate. L-erythro-4-Hydroxyglutamate + 2-Oxoglutarate <=> (4R)-4-Hydroxy-2-oxoglutarate + L-Glutamate (R05052, EC 2.6.1.1). Catalysed by aspartate aminotransferase: SporoP32a_15905.
L-erythro-4-Hydroxyglutamate <=> L-1-Pyrroline-3-hydroxy-5-carboxylate. L-1-Pyrroline-3-hydroxy-5-carboxylate + NAD+ + 2 H2O <=> L-erythro-4-Hydroxyglutamate + NADH + H+ (R04444, EC 1.2.1.88). Catalysed by 1-pyrroline-5-carboxylate dehydrogenase: SporoP32a_04240.
L-erythro-4-Hydroxyglutamate <=> L-1-Pyrroline-3-hydroxy-5-carboxylate. L-1-Pyrroline-3-hydroxy-5-carboxylate + NADP+ + 2 H2O <=> L-erythro-4-Hydroxyglutamate + NADPH + H+ (R04445, EC 1.2.1.88). Catalysed by 1-pyrroline-5-carboxylate dehydrogenase: SporoP32a_04240.
L-erythro-4-Hydroxyglutamate <=> L-4-Hydroxyglutamate semialdehyde. L-erythro-4-Hydroxyglutamate + NADH + H+ <=> L-4-Hydroxyglutamate semialdehyde + NAD+ + H2O (R05051, EC 1.2.1.88). Catalysed by 1-pyrroline-5-carboxylate dehydrogenase: SporoP32a_04240.
(4R)-4-Hydroxy-2-oxoglutarate <=> L-erythro-4-Hydroxyglutamate. D-Aspartate + (4R)-4-Hydroxy-2-oxoglutarate <=> Oxaloacetate + L-erythro-4-Hydroxyglutamate (R05053, EC 2.6.1.21). Catalysed by D-alanine transaminase: SporoP32a_03170.
Pyridoxine <=> Pyridoxine phosphate. ATP + Pyridoxine <=> ADP + Pyridoxine phosphate (R01909, EC 2.7.1.35). Catalysed by pyridoxine kinase: SporoP32a_00715, SporoP32a_11865.
Acetate <=> Acetyl-CoA. ATP + Acetate + CoA <=> ADP + Acetyl-CoA + Orthophosphate (R00229, EC 6.2.1.13). Catalysed by acetate---CoA ligase (ADP-forming): SporoP32a_00930.
Acetate <=> Acetyl adenylate. ATP + Acetate <=> Diphosphate + Acetyl adenylate (R00316, EC 6.2.1.1). Catalysed by acetyl-CoA synthetase: SporoP32a_02440, SporoP32a_02985.
Acetyl adenylate <=> Acetyl-CoA. Acetyl adenylate + CoA <=> AMP + Acetyl-CoA (R00236, EC 6.2.1.1). Catalysed by acetyl-CoA synthetase: SporoP32a_02440, SporoP32a_02985.
Acetaldehyde <=> Acetate. Acetaldehyde + NAD+ + H2O <=> Acetate + NADH + H+ (R00710, EC 1.2.1.3). Catalysed by aldehyde dehydrogenase (NAD+): SporoP32a_00965, SporoP32a_14050.
Acetaldehyde <=> Acetate. Acetaldehyde + NADP+ + H2O <=> Acetate + NADPH + H+ (R00711, EC 1.2.1.-). Catalysed by aldehyde dehydrogenase: SporoP32a_08430.
Pyruvate <=> (R)-Lactate. (R)-Lactate + 2 Ferricytochrome c <=> Pyruvate + 2 Ferrocytochrome c + 2 H+ (R00197, EC 1.1.2.4). Catalysed by D-lactate dehydrogenase (cytochrome): SporoP32a_04590.
Pyruvate <=> Acetyl-CoA. Pyruvate + CoA + NAD+ <=> Acetyl-CoA + CO2 + NADH + H+ (R00209, EC 1.2.1.104). Catalysed by pyruvate dehydrogenase E1 component subunit alpha: SporoP32a_14195; pyruvate dehydrogenase E1 component subunit beta: SporoP32a_14200; dihydrolipoyl dehydrogenase: SporoP32a_00500, SporoP32a_14210; pyruvate dehydrogenase E2 component (dihydrolipoyllysine-residue acetyltransferase): SporoP32a_04900, SporoP32a_14205.
Pyruvate <=> L-Cysteine. L-Cysteine + H2O <=> Hydrogen sulfide + Pyruvate + Ammonia (R00782, EC 4.4.1.13). Catalysed by cysteine-S-conjugate beta-lyase: SporoP32a_07875, SporoP32a_11095.
L-Cystine <=> Thiocysteine. L-Cystine + H2O <=> Pyruvate + Ammonia + Thiocysteine (R02408, EC 4.4.1.13). Catalysed by cysteine-S-conjugate beta-lyase: SporoP32a_07875, SporoP32a_11095.
L-Cysteate <=> 3-Sulfopyruvate. L-Cysteate + 2-Oxoglutarate <=> 3-Sulfopyruvate + L-Glutamate (R02433, EC 2.6.1.1). Catalysed by aspartate aminotransferase: SporoP32a_15905.
Pyruvate <=> D-Alanine. D-Alanine + 2-Oxoglutarate <=> Pyruvate + D-Glutamate (R01148, EC 2.6.1.21). Catalysed by D-alanine transaminase: SporoP32a_03170.
D-Alanine <=> D-Alanyl-D-alanine. ATP + 2 D-Alanine <=> ADP + Orthophosphate + D-Alanyl-D-alanine (R01150, EC 6.3.2.4). Catalysed by D-alanine-D-alanine ligase: ddl (SporoP32a_07605).
Pyruvate <=> D-Alanine. D-Amino acid + Pyruvate <=> 2-Oxo acid + D-Alanine (R01344, EC 2.6.1.21). Catalysed by D-alanine transaminase: SporoP32a_03170.
3-Sulfinylpyruvate <=> 3-Sulfino-L-alanine. 3-Sulfino-L-alanine + 2-Oxoglutarate <=> 3-Sulfinylpyruvate + L-Glutamate (R02619, EC 2.6.1.1). Catalysed by aspartate aminotransferase: SporoP32a_15905.

This pathway is Metabolic pathways - Sporosarcina ureae.
KEGG pathway sure01100
